Reactions with no subsystem in an organism or community that the file does not name
Subsystem of Gvaginalis_draftGEM_v4 (V-Varga/Vaginomics__GEMs_MCMM), a genome-scale metabolic model of an organism or community that the file does not name. It holds 107 reactions and 82 genes.

reaction | equation | compartment | EC | gene rule | PMID
pyruvate pyruvate acetaldehydetransferase decarboxylating | CO2 + 2_Acetolactate <-> 2 Pyruvate | system | 2.2.1.6 | Gvaginalis_WP_004114980.1 or HMPREF9231_0674 | -
GTP pyruvate 2 O phosphotransferase | Pyruvate + GTP <-> GDP + Phosphoenolpyruvate | system | 2.7.1.40 | Gvaginalis_WP_004113139.1 or HMPREF9231_0596 | -
dATP pyruvate 2 O phosphotransferase | Pyruvate + dATP <-> Phosphoenolpyruvate + dADP | system | 2.7.1.40 | Gvaginalis_WP_004113139.1 or HMPREF9231_0596 | -
dGTP pyruvate 2 O phosphotransferase | Pyruvate + dGTP <-> Phosphoenolpyruvate + dGDP | system | 2.7.1.40 | Gvaginalis_WP_004113139.1 or HMPREF9231_0596 | -
2 Acetolactate pyruvate lyase carboxylating | Thiamin_diphosphate + 2_Acetolactate <-> Pyruvate + 2 alpha Hydroxyethyl thiamine diphosphate | system | 2.2.1.6 | Gvaginalis_WP_004114980.1 or HMPREF9231_0674 | -
S 2 Acetolactate pyruvate lyase carboxylating | Thiamin_diphosphate + S 2 Acetolactate <-> Pyruvate + 2 alpha Hydroxyethyl thiamine diphosphate | system | 2.2.1.6 | Gvaginalis_WP_004114980.1 or HMPREF9231_0674 | -
2 aminoacrylate aminohydrolase | H2O + Dehydroalanine <-> Ammonia + Pyruvate | system | - | - | -
2 iminopropanoate aminohydrolase | H2O + 2_Iminopropanoate <-> Ammonia + Pyruvate | system | 3.5.99.10, 4.1.99.1, 4.1.99.2, 4.3.1.17 | - | -
pyruvate NAD 2 oxidoreductase CoA acetylating | NAD + CoA + Pyruvate <-> NADH + CO2 + Acetyl_CoA + H | system | 1.2.1.104 | Gvaginalis_WP_009993680.1 | -
S 2 Aceto 2 hydroxybutanoate pyruvate lyase carboxylating | 2_Oxobutanoate + 2 alpha Hydroxyethyl thiamine diphosphate <-> Thiamin_diphosphate + S 2 Aceto 2 hydroxybutanoate | system | 2.2.1.6 | Gvaginalis_WP_004114980.1 or HMPREF9231_0674 | -
carbonate hydro lyase carbon dioxide forming | Carbonic_acid <-> H2O + CO2 | system | 4.2.1.1 | HMPREF9231_0030 | -
adenosine 3 5 bisphosphate 3 phosphohydrolase | H2O + Adenosine 3 5 bisphosphate <-> Orthophosphate + AMP | system | 3.1.3.7, 3.1.3.97 | Gvaginalis_WP_004116862.1 or HMPREF9231_1063 | -
beta D Glucose 1 phosphate 1 6 phosphomutase | beta D Glucose 1 phosphate <-> beta D Glucose 6 phosphate | system | 5.4.2.6 | Gvaginalis_WP_004114408.1 or HMPREF9231_0274 | -
dTDPglucose 4 epimerase | dTDP_glucose <-> dTDP_galactose | system | 5.1.3.2 | Gvaginalis_WP_004116755.1 or HMPREF9231_0364 | -
3 Ketolactose galactohydrolase | H2O + 3_Ketolactose <-> beta D Glucose + 3 Keto beta D galactose | system | 3.2.1.23 | Gvaginalis_WP_009993823.1 or Gvaginalis_WP_009993889.1 or HMPREF9231_1385 | -
Lactose galactohydrolase | H2O + Lactose G10504 <-> D_Glucose + beta D Galactose | system | 3.2.1.108, 3.2.1.23 | Gvaginalis_WP_009993823.1 or Gvaginalis_WP_009993889.1 or HMPREF9231_0275 or HMPREF9231_1385 | -
alpha,alpha-Trehalose-6-phosphate phosphoglucohydrolase | H2O + Trehalose 6 phosphate <-> D_Glucose + D Glucose 6 phosphate | system | 3.2.1.93, 3.2.1.122 | Gvaginalis_WP_009994497.1 | -
D glucose 6 phosphate NADP 1 oxidoreductase | NADP + D Glucose 6 phosphate <-> NADPH + H + D Glucono 1 5 lactone 6 phosphate | system | 1.1.1.363, 1.1.1.49 | Gvaginalis_WP_004138752.1 or HMPREF9231_0195 | -
Acylneuraminyl hydrolase | N_Acetylneuraminate + Galactosylceramide G11121 <-> H2O + GM4 G00317 | system | 3.2.1.18 | Gvaginalis_WP_013399386.1 or HMPREF9231_0063 | -
R06173 | (MurNAc)1(D-Ala-D-Ala-Lys-gamma-D-Glu-Ala)1(PP-Und)1 + UDP N acetyl D glucosamine <-> (GlcNAc)1(MurNAc)1(D-Ala-D-Ala-Lys-gamma-D-Glu-Ala)1(PP-Und)1 + UDP G10619 | system | 2.4.1.227 | Gvaginalis_WP_009994540.1 or HMPREF9231_1083 | -
R06174_c | (MurNAc)1(D-Ala-D-Ala-A2pm-gamma-D-Glu-Ala)1(PP-Und)1 + UDP N acetyl D glucosamine <-> (GlcNAc)1(MurNAc)1(D-Ala-D-Ala-A2pm-gamma-D-Glu-Ala)1(PP-Und)1 + UDP G10619 | system | 2.4.1.227 | Gvaginalis_WP_009994540.1 or HMPREF9231_1083 | -
D ribose pyranase | beta D Ribopyranose <-> beta D Ribofuranose | system | 5.4.99.62 | Gvaginalis_WP_004116568.1 or HMPREF9231_0079 | -
UDP N acetyl D glucosamine undecaprenyl phosphate N acetyl D glucosamine phosphotransferase | UDP N acetyl alpha D glucosamine + di trans poly cis Undecaprenyl phosphate <-> UMP + N Acetyl D glucosaminyldiphosphoundecaprenol | system | 2.7.8.33 | Gvaginalis_WP_004113078.1 or HMPREF9231_0627 | -
UDP N acetyl alpha D glucosamine trans octacis decaprenyl phosphate N acetylglucosaminephosphotransferase | UDP N acetyl alpha D glucosamine + Decaprenol_phosphate <-> UMP + N Acetyl alpha D glucosaminyl diphospho trans octacis decaprenol | system | 2.7.8.35 | Gvaginalis_WP_004113078.1 or HMPREF9231_0627 | -
acyl ACP 1 acyl sn glycerol 3 phosphate 2 O acyltransferase | Acyl acyl carrier protein + 1 Acyl sn glycerol 3 phosphate <-> Acyl carrier protein + Phosphatidate | system | 2.3.1.51 | Gvaginalis_WP_009993777.1 or HMPREF9231_0950 | -
tRNA adenine34 aminohydrolase | H2O + tRNA_adenine <-> Ammonia + tRNA_hypoxanthine | system | 3.5.4.33 | Gvaginalis_WP_042711297.1 or HMPREF9231_0074 | -
alpha L fucopyranose 1 epimerase | alpha L Fucopyranose <-> beta L Fucopyranose | system | 5.1.3.29 | Gvaginalis_WP_009993892.1 or HMPREF9231_1388 | -
nucleoside 3 5 bisphosphate 3 phosphohydrolase | H2O + Nucleoside 3 5 bisphosphate <-> Orthophosphate + Nucleoside 5 phosphate | system | 3.1.3.97 | Gvaginalis_WP_004116862.1 or HMPREF9231_1063 | -
beta L arabinopyranose aldose ketose isomerase | beta L Arabinopyranose <-> L_Ribulose | system | 5.3.1.4 | Gvaginalis_WP_004117004.1 or HMPREF9231_1181 | -
rxn04132 | H2O + H + 5_Hydroxyisourate <-> CO2 + R Allantoin | system | - | - | -
rxn04133 | H2O + H + 5_Hydroxyisourate <-> CO2 + S Allantoin | system | - | - | -
rxn04645 | 2 Aminomalonate semialdehyde <-> CO2 + Aminoacetaldehyde | system | 1.1.1.276, 1.1.1.387 | - | -
rxn11883 | 1 Hydroxyalkyl sn glycerol <-> Aldehyde + Glycerol | system | - | - | -
2 Aminobut 2 enoate aminohydrolase spontaneous | H2O + 2 Aminobut 2 enoate <-> Ammonia + 2_Oxobutanoate | system | - | - | -
2 iminobutanoate aminohydrolase | H2O + 2_Iminobutanoate <-> Ammonia + 2_Oxobutanoate | system | 3.5.99.10, 4.3.1.19 | - | -
R08976 | C 13 2 Carboxypyropheophorbide a <-> CO2 + Pyropheophorbide_a | system | 3.1.1.82 | - | -
R544-RXN | 5 Oxo 1 2 campholide -> 1R 2 2 3 Trimethyl 5 oxocyclopent 3 enyl acetate | system | - | - | -
R10078 | Abieta 7 13 dien 18 18 diol <-> H2O + Abietal | system | 1.14.14.145 | - | -
R10082 | L_Hydroxyarginine <-> H2O + S 1 Pyrroline 5 carboxylate + Guanidine | system | 1.14.20.7 | - | -
R10097 | 2 4 Dichloro 2 5 dihydro 5 oxofuran 2 acetate <-> Hydrochloric_acid + cis 2 Chloro 4 carboxymethylenebut 2 en 1 4 olide | system | - | - | -
RXN-13329 | H2O + Iminoglycine <-> Ammonia + Glyoxylate | system | 1.4.3.19 | - | -
RXN-6581 | Formaldehyde + Mycothiol <-> S Hydroxymethyl mycothiol | system | - | - | -
R10854 | H2O + Furan 2 5 dicarbaldehyde <-> 5 Dihydroxymethyl furan 2 carbaldehyde | system | 1.1.3.47 | - | -
R10856 | H2O + 5 Formyl 2 furoate <-> 5 Dihydroxymethyl furan 2 carboxylate | system | 1.1.3.47 | - | -
R10914 | Oxygen + H + 2 Ferrocytochrome_c + Nitroxyl <-> H2O + Nitrite + 2 Ferricytochrome_c | system | 1.7.3.6 | - | -
R11017 | H2O + Iminoarginine <-> Ammonia + 5 Guanidino 2 oxopentanoate | system | 1.4.99.6 | - | -
R11034 | dTDP 2 6 dideoxy D glycero hex 2 enos 4 ulose <-> dTDP 3 4 dioxo 2 6 dideoxy D glucose | system | 4.2.1.159 | - | -
R11100 | Dehydroalanine <-> 2_Iminopropanoate | system | 4.1.99.1, 4.1.99.2, 4.3.1.17, 4.3.3.8 | - | -
R11101 | 2 Aminobut 2 enoate <-> 2_Iminobutanoate | system | 4.3.1.19 | - | -
R11148 | H2O + Aurachin_B <-> 3 4 Dihydroxy 2 methy 4 2E 6E farnesyl 3 4 dihydroquinoline 1 oxide | system | 1.1.1.394 | - | -
R11228 | H2O + Epoxypheophorbide_a <-> Red chlorophyll catabolite | system | 1.14.15.17 | - | -
R11523 | Sulfur carrier protein Gly NH CH2 C O S L cysteine <-> Sulfur carrier protein Gly Gly L Cys | system | 3.13.1.6 | - | -
R11709 | 7 Dihydroxymethyl bacteriochlorophyllide c <-> H2O + Bacteriochlorophyllide_e | system | 1.17.98.2 | - | -
R11947 | H2O + S_Sulfinatoglutathione <-> Glutathione + Sulfite | system | 1.13.11.18 | - | -
R11736 | Glutathione + Indole 3 acetaldoxime N oxide <-> H2O + S E N Hydroxy indol 3 yl acetimidoyl L glutathione | system | 1.14.14.45 | - | -
R11739 | Glutathione + 1 aci Nitro 2 phenylethane <-> H2O + S Z N Hydroxy phenyl acetimidoyl L glutathione | system | 1.14.14.45 | - | -
O3 acetyl L serine thiosulfate 2 amino 2 carboxyethyltransferase reducing L cysteine forming | H + Thiosulfate + Thioredoxin + O Acetyl L serine <-> Acetate + Sulfite + L_Cysteine + Thioredoxin_disulfide | system | 2.5.1.47, 2.5.1.49 | Gvaginalis_WP_004117534.1 or HMPREF9231_0553 | -
O3 Acetyl L serine acetate lyase adding hydrogen sulfide | O Acetyl L serine + Hydrogen_selenide <-> Acetate + L_Selenocysteine | system | 2.5.1.47 | Gvaginalis_WP_004117534.1 or HMPREF9231_0553 | -
L cysteine sulfur acceptor sulfurtransferase | L_Cysteine + Protein L cysteine <-> L_Alanine + Protein S sulfanyl L cysteine | system | 2.8.1.7 | Gvaginalis_WP_013399503.1 or HMPREF9231_1026 | -
NADPH oxidized thioredoxin oxidoreductase | NADP + Thioredoxin <-> NADPH + H + Thioredoxin_disulfide | system | 1.8.1.9 | Gvaginalis_WP_004111570.1 or Gvaginalis_WP_004114045.1 or HMPREF9231_1402 | -
R12132 | 6alpha Hydroxygermacra 1 10 4 11 13 trien 12 oate <-> H2O + Costunolide | system | 1.14.14.150 | - | -
R12268 | 6alpha 8beta Dihydroxygermacra 1 10 4 11 13 trien 12 oate <-> H2O + Eupatolide | system | 1.14.14.169 | - | -
R12274 | 8alpha Hydroxygermacra 1 10 4 11 13 trien 12 oate <-> H2O + 8 epi Inunolide | system | 1.14.14.170 | - | -
R12539 | NADH + FMN N5 oxide <-> H2O + NAD + FMN + H | system | 1.14.14.22, 1.14.99.46 | - | -
R12683 | Hydroxyheme_I <-> H2O + Heme_A | system | 1.17.99.9 | - | -
R12686 | H2O + 5 4 Hydroxyphenyl methyl 3 imino 4 4 dimethylpyrrolidin 2 one <-> Ammonia + 5 4 Hydroxyphenyl methyl 4 4 dimethylpyrrolidine 2 3 dione | system | 1.4.3.26 | - | -
R12910 | N N Dihydroxy L aspartate <-> H2O + 2S 2 Nitrosobutanedioate | system | 1.14.13.248 | - | -
R12974 | H2O + N Acetyl D glucosamino 1 5 lactone <-> N Acetyl D glucosaminate | system | 1.1.3.29 | - | -
R13023 | H2O + Iminoaspartate <-> Ammonia + Oxaloacetate | system | 1.4.1.21 | - | -
R13091 | 5 Oxo 1 2 campholide -> 1R 2 2 3 Trimethyl 5 oxocyclopent 3 enyl acetate | system | - | - | -
R13113 | Vinylglycine <-> 2E 2 Aminobut 2 enoate | system | 4.4.1.43 | - | -
R13114 | H2O + 2E 2 Aminobut 2 enoate <-> L_Homoserine | system | 4.4.1.43 | - | -
R13140 | N 4 Oxobutylpyrrolinium ion <-> H + 1_Formylpyrrolizidine | system | 1.4.3.27 | - | -
N Benzoylglycine amidohydrolase | H2O + Hippurate <-> Glycine + Benzoate | system | 3.5.1.32 | Gvaginalis_WP_004122184.1 | -
Glycodeoxycholate_amidohydrolase | H2O + Glycodeoxycholate <-> Glycine + Deoxycholic_acid | system | 3.5.1.24 | Gvaginalis_WP_009994302.1 | -
Taurodeoxycholate_amidohydrolase | H2O + Taurodeoxycholate <-> Taurine + Deoxycholic_acid | system | 3.5.1.24 | Gvaginalis_WP_009994302.1 | -
6 deoxy 6 sulfo D glucopyranose aldose ketose isomerase | 6 Sulfo beta D quinovose <-> 6 Deoxy 6 sulfo D fructose | system | 5.3.1.31 | Gvaginalis_WP_009993755.1 | -
R11316 | H2O + (GlcNAc)4(LFuc)1(Man)3(Xyl)1(Asn)1 <-> N Acetyl D glucosamine + G10665 | system | 3.2.1.52 | Gvaginalis_WP_009994129.1 | -
6 deoxy 6 sulfo D glucopyranose isomerase 2 epimerizing | 6 Sulfo beta D quinovose <-> 6 Sulfo D rhamnose | system | 5.3.1.31 | Gvaginalis_WP_009993755.1 | -
BIOMASS_ps | -> 21 H2O + 111 ATP + 67 NAD + 11 NADH + 6 NADPH + 76 NADP + 4 Oxygen + 3 ADP + 13 Orthophosphate + 18 CoA + 2 Diphosphate + 3 Ammonia + 8 S Adenosyl L methionine + AMP + 8 Pyruvate + 16 Acetyl_CoA + 9 L_Glutamate + 11 2_Oxoglutarate + 2 Reduced_acceptor + D_Glucose + Acetate + Glycine + 3 L_Alanine + 5 GTP + 3 L_Lysine + 8 L_Aspartate + CMP + 5 Formate + FMN + L_Arginine + 7 CTP + 10 L_Glutamine + 9 L_Serine + L_Methionine + 6 UTP + L_Tryptophan + 2 L_Phenylalanine + 23 H + 2 L_Tyrosine + Malonyl_CoA + 2 Acetaldehyde + D Fructose 6 phosphate + 2 D Glucose 6 phosphate + 3 sn Glycerol 3 phosphate + 2 D_Fructose + 3 L_Cysteine + 3 Propanoyl_CoA + 8 Tetrahydrofolate + D Glucose 1 phosphate + UMP + 2_Oxobutanoate + D Ribose 5 phosphate + D Glyceraldehyde 3 phosphate + Biotin + D_Ribose + 2 L_Leucine + 2 IMP + dATP + L_Histidine + Butanoyl_CoA + 2 5 10 Methylenetetrahydrofolate + GMP + 6 L_Proline + 2 L_Homocysteine + Propanoate + Carbamoyl_phosphate + 3 L_Valine + Cellobiose + S Lactate + 2 L_Threonine + 3 Phospho D glycerate + D_Glutamate + 4 beta D Glucose + 2 Acyl carrier protein + Hexadecanoic_acid + Prephenate + Riboflavin + D Gluconic acid + 4 L_Homoserine + alpha D Glucose + CDP_diacylglycerol + 2 Tetrahydrobiopterin + 4 Hydrogen_sulfide + 2 dGTP + 5 HCO3 + D_Xylulose + 2 Pyridoxine + 2 Thiosulfate + L_Citrulline + S Dihydroorotate + 4 Thioredoxin + Phosphatidylglycerol + 3 6 Phospho D gluconate + S 3 Hydroxy 3 methylglutaryl CoA + dAMP + dGMP + dTMP + dUMP + Thiamine + 2 L_Isoleucine + 3 Dihydrofolate + 2 Phosphatidate + 3 R Mevalonate + 2 S Lactaldehyde + 5_Methyltetrahydrofolate + 4 L Aspartate 4 semialdehyde + Nicotinamide D ribonucleotide + dCTP + dUTP + Ethanol + Retinol + Shikimate + 2 R Pantoate + Propane 1 2 diol + 3 Sulfino L alanine + 1 2 Diacyl sn glycerol + Xanthosine 5 phosphate + 2 Reduced adrenal ferredoxin + 2 Deoxy D ribose 5 phosphate + UDP N acetylmuramoyl L alanyl D glutamate + tRNA Tyr + L_Arogenate + Pantetheine + DNA_cytosine + 2 Deamino NAD + Pantothenate + 2 Dephospho_CoA + Dihydropteroate + 4 O Acetyl L serine + alpha D Galactose + 4 Hydroxybutanoic acid + D Alanyl D alanine + 2 O Phospho L serine + 5 UDP N acetylmuramate + O Phospho L homoserine + R 5 Phosphomevalonate + Pantetheine 4 phosphate + R 5 Diphosphomevalonate + 5 Hydroxyproline + 3 L Glutamate 5 semialdehyde + 3 beta D Glucose 6 phosphate + Nicotinate D ribonucleotide + UDP N acetylmuramoyl L alanine + 4 Amino 5 hydroxymethyl 2 methylpyrimidine + 6 Hydroxymethyl 7 8 dihydropterin + Ethylene_glycol + 2 Butanal + 3 Hydrogen_selenide + Carbamate + tRNA Ala + tRNA Arg + tRNA Asp + tRNA Cys + tRNA Glu + tRNA His + tRNA Ile + tRNA Leu + tRNA Lys + tRNA Met + tRNA Phe + tRNA Pro + tRNA Ser + tRNA Thr + tRNA Trp + tRNA Val + Chitobiose + 2 Reduced_FMN + tRNA_guanine + Glutaminyl_tRNA + beta D Fructose + 2 Protein_glutamine + Protein L cysteine + 2 Naphthyl methanol + 2 Reduced NADPH hemoprotein reductase + 2 dTDP L rhamnose + L Asparaginyl tRNA Asn + Apo acyl carrier protein + N R Pantothenoyl L cysteine + 2 Protein N pi phospho L histidine + 5 2 Hydroxyethyl 4 methylthiazole + 5 Phosphoribosyl N formylglycinamide + 2 5 Methyltetrahydropteroyltri L glutamate + N Acetyl alpha D glucosamine 1 phosphate + 4 Amino 2 methyl 5 phosphooxymethyl pyrimidine + 2 3R 3 Hydroxybutanoyl acyl carrier protein + 2 3R 3 Hydroxydecanoyl acyl carrier protein + 2 3R 3 Hydroxyoctanoyl acyl carrier protein + 2 3R 3 Hydroxypalmitoyl acyl carrier protein + 6 Thioinosine 5 monophosphate + 2 3R 3 Hydroxytetradecanoyl acyl carrier protein + 1 5 Phospho D ribosyl 5 amino 4 imidazolecarboxylate + Dihydroflavodoxin + Protein_glycine + Dodecanoyl acyl carrier protein + L_Selenomethionine + 3 4 Dihydroxyphenylethyleneglycol + L_Selenocysteine + 2 Selenohomocysteine + Butyryl acp + 2 3R 3 Hydroxyhexanoyl acyl carrier protein + Hexanoyl acp + Octanoyl acp + Decanoyl acp + 2 3R 3 Hydroxydodecanoyl acyl carrier protein + Tetradecanoyl acp + 2 Hexadecanoyl acp + 3_Mercaptolactate + UDP N acetylmuramoyl L alanyl gamma D glutamyl L lysine + Undecaprenyl diphospho N acetylmuramoyl N acetylglucosamine L alanyl gamma D glutamyl L lysyl D alanyl D alanine + 2 Hydroxybutanoic acid + O Phospho 4 hydroxy L threonine + alpha D Glucosamine 1 phosphate + trans 3 Chloro 2 propene 1 ol + cis 3 Chloro 2 propene 1 ol + Chloral_hydrate + Aldophosphamide + 2 Liquiritigenin + 1_Hydroxymethylnaphthalene + 2 2 Dehydro L idonate + Sulfur carrier protein + Adenylyl sulfur carrier protein + 2E Octadecenoyl acp + 2 Phenyl 1 3 propanediol monocarbamate + 4 Hydroxy 5 phenyltetrahydro 1 3 oxazin 2 one + 6 Thioxanthine 5 monophosphate + tRNA Sec + 2 Methylselenic_acid + tRNA Ile2 cytidine34 + 2 beta L Fucopyranose + Sulfate + Succinyl_CoA + 2 Dehydro 3 deoxy D gluconate + Adenylyl_sulfate + dCMP + Reduced_rubredoxin + Cyclohexanone + trans_Cinnamate + Dihydrolipoamide + 2 Diacetyl + 3 3R 3 Hydroxyacyl CoA + tRNA Gln + Lauroyl_CoA + Octanoyl_CoA + Pseudouridine + 3 tRNA_precursor + Tetradecanoyl_CoA + Dihydrolipoylprotein + R R Butane 2 3 diol + S S Butane 2 3 diol + dTDP 6 deoxy beta L talose + Coproporphyrinogen_III + 3 R 3 Hydroxybutanoyl CoA + 2 Dehydro 3 deoxy L rhamnonate + Hexanoyl_CoA + Decanoyl_CoA + Tetrahydrocortisone + Urocortisol + 3alpha 21 Dihydroxy 5beta pregnane 11 20 dione + Pregnanediol + Phenylpropanoate + Adenylylselenate + Selenate + Enzyme S sulfanylcysteine + Enzyme N6 dihydrolipoyl lysine + 7 Methyl 3 oxo 6 octenoyl CoA + 5 Methyl 3 oxo 4 hexenoyl CoA + tRNA with a 3 cytidine + tRNA with a 3 CC end + 2 3 Ketoglutaryl acp methyl ester + 2 3 Ketopimeloyl acp methyl ester + Methylphosphonate + meso 2 3 Butanediol + L_Dihydroanticapsin | system | - | - | -
S adenosyl L methionine tRNA guanine N1 methyltransferase | S Adenosyl L methionine + tRNA_guanine <-> S Adenosyl L homocysteine + tRNA containing N1 methylguanine | system | 2.1.1.228 | Gvaginalis_WP_009994860.1 or HMPREF9231_0393 | -
S adenosyl L methionine protein L glutamine N5 glutamine methyltransferase | S Adenosyl L methionine + Protein_glutamine <-> S Adenosyl L homocysteine + Protein N5 methyl L glutamine | system | 2.1.1.297, 2.1.1.298 | Gvaginalis_WP_013399634.1 or HMPREF9231_0625 | -
Protein glycine dihydroflavodoxin S adenosyl L methionine oxidoreductase S adenosyl L methionine cleaving | S Adenosyl L methionine + Dihydroflavodoxin + Protein_glycine <-> L_Methionine + 5 Deoxyadenosine + Flavodoxin_semiquinone + Protein glycin 2 yl radical | system | 1.97.1.4 | Gvaginalis_WP_004112608.1 or Gvaginalis_WP_009994349.1 or HMPREF9231_0918 or HMPREF9231_1130 | -
D ribulose 5 phosphate D glyceraldehyde 3 phosphate pyridoxal 5 phosphate lyase | L_Glutamine + D Glyceraldehyde 3 phosphate + D Ribulose 5 phosphate <-> 3 H2O + Orthophosphate + Pyridoxal_phosphate + L_Glutamate | system | 4.3.3.6 | Gvaginalis_WP_004113516.1 or Gvaginalis_WP_004113518.1 or HMPREF9231_0651 or HMPREF9231_0652 | -
2 oxoglutarate NAD 2 oxidoreductase CoA succinylating | NAD + CoA + 2_Oxoglutarate <-> NADH + CO2 + H + Succinyl_CoA | system | 1.2.1.105 | Gvaginalis_WP_009993680.1 | -
R11865 | Reduced_acceptor + 2 Hydroxysulfanyl hercynine <-> H2O + Acceptor + Ergothioneine | system | 4.4.1.36 | - | -
L lysine tRNA Ile2 cytidine34 ligase AMP forming | ATP + L_Lysine + tRNA Ile2 cytidine34 <-> H2O + Diphosphate + AMP + tRNA Ile2 lysidine34 | system | 6.3.4.19 | Gvaginalis_WP_004112231.1 or HMPREF9231_1115 | -
CTP CTP ATP tRNA cytidylyl cytidylyl adenylyltransferase | ATP + 2 CTP + tRNA_precursor <-> 3 Diphosphate + tRNA with a 3 CCA end | system | 2.7.7.72 | Gvaginalis_WP_004114050.1 | -
ATP tRNA adenylyltransferase | ATP + tRNA with a 3 CC end <-> Diphosphate + tRNA with a 3 CCA end | system | 2.7.7.72 | Gvaginalis_WP_004114050.1 | -
CTP tRNA cytidylyltransferase | CTP + tRNA_precursor <-> Diphosphate + tRNA with a 3 cytidine | system | 2.7.7.72 | Gvaginalis_WP_004114050.1 | -
CTP tRNA cytidylyltransferase | CTP + tRNA with a 3 cytidine <-> Diphosphate + tRNA with a 3 CC end | system | 2.7.7.72 | Gvaginalis_WP_004114050.1 | -
L Serine hydro lyase adding homocysteine | L_Serine + Selenohomocysteine <-> H2O + L_Selenocystathionine | system | 4.2.1.22 | Gvaginalis_WP_004117534.1 | -
ATP L threonyl bicarbonate adenylyltransferase | ATP + H + L_Threonine + HCO3 <-> H2O + Diphosphate + L_Threonylcarbamoyladenylate | system | 2.7.7.87 | Gvaginalis_WP_009994425.1 or HMPREF9231_0626 | -
L threonylcarbamoyladenylate adenine in tRNA N6 L threonylcarbamoyltransferase | tRNA_adenine + L_Threonylcarbamoyladenylate <-> AMP + N6 L Threonylcarbamoyladenine in tRNA | system | 2.3.1.234 | Gvaginalis_WP_013399577.1 | -
biotin carboxyl carrier protein carbon dioxide ligase ADP forming | ATP + HCO3 + Holo carboxylase <-> ADP + Orthophosphate + Carboxybiotin carboxyl carrier protein | system | 6.3.4.14 | Gvaginalis_WP_009994305.1 or HMPREF9231_0303 | -
ATP HCO3 phosphotransferase | ATP + HCO3 <-> ADP + Carboxyphosphate | system | 6.3.5.5 | Gvaginalis_WP_004111766.1 or Gvaginalis_WP_004111767.1 or HMPREF9231_0806 or HMPREF9231_0807 | -
R10949 | Ammonia + Carboxyphosphate <-> Orthophosphate + Carbamate | system | 6.3.5.5 | Gvaginalis_WP_004111766.1 or Gvaginalis_WP_004111767.1 or HMPREF9231_0806 or HMPREF9231_0807 | -
R12185 | Ammonia + HCO3 <-> H2O + Carbamate | system | 2.7.2.2 | - | -
Dihydrolipoamide NAD oxidoreductase | NAD + Dihydrolipoamide <-> NADH + H + Lipoamide | system | 1.8.1.4 | Gvaginalis_WP_009993680.1 | -
adrenodoxin NADP oxidoreductase | NADP + H + 2 Reduced adrenal ferredoxin <-> NADPH + 2 Oxidized adrenal ferredoxin | system | 1.18.1.2, 1.18.1.6 | Gvaginalis_WP_009993508.1 or HMPREF9231_0039 | -
3R 3 hydroxyacyl CoA NADP oxidoreductase | NADP + 3R 3 Hydroxyacyl CoA <-> NADPH + H + 3 Oxoacyl CoA | system | 1.1.1.36 | Gvaginalis_WP_004113203.1 | -
protein Npi phospho L histidine N N diacetylchitobiose 6 O phosphotransferase | Chitobiose + Protein N pi phospho L histidine <-> Protein_histidine + N N Diacetylchitobiose 6 phosphate | system | 2.7.1.196 | Gvaginalis_WP_014554396.1 or HMPREF9231_0359 | -
tRNA guanosine34 7 aminomethyl 7 carbaguanine tRNA D ribosyltransferase | tRNA_guanine + 7 Aminomethyl 7 carbaguanine <-> Guanine + tRNA 7 aminomethyl 7 carbaguanine | system | 2.4.2.29 | Gvaginalis_WP_009994511.1 or HMPREF9231_0066 | -
liquiritigenin reduced NADPH hemoprotein reductase oxygen oxidoreductase licodione forming | Oxygen + Reduced NADPH hemoprotein reductase + Liquiritigenin <-> H2O + Licodione + Oxidized NADPH hemoprotein reductase | system | 1.14.14.162 | - | -
ATP L selenomethione S adenosyltransferase | H2O + ATP + L_Selenomethionine <-> Orthophosphate + Diphosphate + Se_Adenosylselenomethionine | system | 2.5.1.6 | Gvaginalis_WP_009994736.1 or HMPREF9231_0802 | -
ATP adenylylsulfate 3 phosphotransferase | ATP + Adenylylselenate <-> ADP + 3 Phosphoadenylylselenate | system | 2.7.1.25 | Gvaginalis_WP_004112314.1 | -
2 dehydro L idonate NADP 5 oxidoreductase | NADP + 2 Dehydro L idonate <-> NADPH + H + 2 5 Didehydro D gluconate | system | 1.1.1.274, 1.1.1.346 | Gvaginalis_WP_009993919.1 or HMPREF9231_1180 | -

Genes: Gvaginalis_WP_004114980.1, HMPREF9231_0674, HMPREF9231_0030, Gvaginalis_WP_004116862.1, HMPREF9231_1063, Gvaginalis_WP_004113139.1, HMPREF9231_0596, Gvaginalis_WP_009994860.1, HMPREF9231_0393, Gvaginalis_WP_004138752.1, HMPREF9231_0195, Gvaginalis_WP_004111570.1, Gvaginalis_WP_004114045.1, HMPREF9231_1402, Gvaginalis_WP_004114408.1, HMPREF9231_0274, Gvaginalis_WP_004116755.1, HMPREF9231_0364, Gvaginalis_WP_004117534.1, HMPREF9231_0553, Gvaginalis_WP_009994305.1, HMPREF9231_0303, Gvaginalis_WP_004112608.1, Gvaginalis_WP_009994349.1, HMPREF9231_0918, HMPREF9231_1130, Gvaginalis_WP_009994736.1, HMPREF9231_0802, Gvaginalis_WP_009993823.1, Gvaginalis_WP_009993889.1, HMPREF9231_1385, HMPREF9231_0275, Gvaginalis_WP_013399386.1, HMPREF9231_0063, Gvaginalis_WP_009994540.1, HMPREF9231_1083, Gvaginalis_WP_004113516.1, Gvaginalis_WP_004113518.1, HMPREF9231_0651, HMPREF9231_0652, Gvaginalis_WP_004116568.1, HMPREF9231_0079, Gvaginalis_WP_004113078.1, HMPREF9231_0627, Gvaginalis_WP_009993919.1, HMPREF9231_1180, Gvaginalis_WP_009993777.1, HMPREF9231_0950, Gvaginalis_WP_004112231.1, HMPREF9231_1115, Gvaginalis_WP_009993508.1, HMPREF9231_0039, Gvaginalis_WP_009994511.1, HMPREF9231_0066, Gvaginalis_WP_042711297.1, HMPREF9231_0074, Gvaginalis_WP_009994425.1, HMPREF9231_0626, Gvaginalis_WP_009993892.1, HMPREF9231_1388, Gvaginalis_WP_013399634.1, HMPREF9231_0625, Gvaginalis_WP_004111766.1, Gvaginalis_WP_004111767.1, HMPREF9231_0806, HMPREF9231_0807, Gvaginalis_WP_014554396.1, HMPREF9231_0359, Gvaginalis_WP_013399503.1, HMPREF9231_1026, Gvaginalis_WP_004117004.1, HMPREF9231_1181, Gvaginalis_WP_009993680.1, Gvaginalis_WP_004122184.1, Gvaginalis_WP_004113203.1, Gvaginalis_WP_009994302.1, Gvaginalis_WP_004112314.1, Gvaginalis_WP_009994497.1, Gvaginalis_WP_004114050.1, Gvaginalis_WP_013399577.1, Gvaginalis_WP_009993755.1, Gvaginalis_WP_009994129.1